One subsystem of bin_48 (msysbio/microbetag), a genome-scale metabolic model of an organism or community that the file does not name: 3 reactions and 1 gene.
The model file names no subsystems; reactions are grouped by the subsystem or pathway that their identifiers have in BiGG, VMH, KEGG or MetaCyc, so a group may be only a fragment of its pathway.

1. Mannase
   H2O + Mannotetraose => D-Mannose + Mannotriose (beta-1,4)  (cytosol)
   Genes: SCN18_26_2_15_R4_B_scaffold_278_88036_90702__
   MetaNetX MNXR101388

2. Mannase
   H2O + Mannotriose (beta-1,4) => D-Mannose + Mannobiose (beta-1,4)  (cytosol)
   Genes: SCN18_26_2_15_R4_B_scaffold_278_88036_90702__
   MetaNetX MNXR101387

3. Mannase
   H2O + Mannobiose (beta-1,4) => 2 D-Mannose  (cytosol)
   Genes: SCN18_26_2_15_R4_B_scaffold_278_88036_90702__
   MetaNetX MNXR101386

Subsystem: Mannan Metabolism